bin_140 (David-Lee86/min-com-choc): glutaminyl-tRNAgln biosynthesis via transamidation
Organism: an organism or community that the file does not name
4 reactions and 1 gene.

1. L-Glutamine amidohydrolase (GLUTAMIN-RXN)
   L-glutamine + H2O → L-glutamate + ammonia + H+  (cytosol)

2. RXN-9386
   a tRNAGln + L-glutamate + ATP → an L-glutamyl-[tRNAGln] + AMP + diphosphate  (cytosol)
   Genes: bin_140_contig74_10161_11675_+

3. RXN-20082
   ATP + an L-glutamyl-[tRNAGln] → a 5-phosphooxy-L-glutamyl-[tRNAGln] + ADP  (cytosol)

4. RXN-20083
   a 5-phosphooxy-L-glutamyl-[tRNAGln] + ammonia → an L-glutaminyl-[tRNAGln] + phosphate  (cytosol)